One subsystem of Path2Models BMID000000142736, a genome-scale metabolic model of Mycoplasma hyorhinis (strain MCLD): 9 reactions and 6 genes.
The model assigns no subsystems; reactions are grouped by the KEGG pathway of their KEGG reaction, so a group may be only a fragment of its pathway. Arrows are two-way because the pipeline did not curate directions.

1. N-Acetyl-D-glucosamine-6-phosphate amidohydrolase, EC 3.5.1.25
   H2O + N-acetyl-D-glucosamine 6-phosphate ⇌ acetate + 2-ammonio-2-deoxy-D-glucopyranose 6-phosphate(1-)  (intracellular)
   Genes: SRH_00720

2. D-glucosamine-6-phosphate aminohydrolase (ketol isomerizing), EC 3.5.99.6
   H2O + 2-ammonio-2-deoxy-D-glucopyranose 6-phosphate(1-) ⇌ NH4(+) + beta-D-fructofuranose 6-phosphate(2-)  (intracellular)
   Genes: SRH_02880

3. alpha-D-Glucose 6-phosphate ketol-isomerase, EC 5.3.1.9
   beta-D-fructofuranose 6-phosphate(2-) ⇌ alpha-D-glucose 6-phosphate(2-)  (intracellular)
   Genes: SRH_02760

4. ATP:alpha-D-glucose 6-phosphotransferase, EC 2.7.1.1, 2.7.1.2
   H(+) + alpha-D-glucose 6-phosphate(2-) + ADP ⇌ ATP + alpha-D-glucose  (intracellular)
   Genes: SRH_01175

5. Polyphosphate:D-glucose 6-phosphotransferase, EC 2.7.1.63
   an oligophosphate + alpha-D-glucose ⇌ an oligophosphate + alpha-D-glucose 6-phosphate(2-)  (intracellular)
   Genes: SRH_01175

6. D-mannose-6-phosphate aldose-ketose-isomerase, EC 5.3.1.8
   beta-D-fructofuranose 6-phosphate(2-) ⇌ D-mannopyranose 6-phosphate(2-)  (intracellular)
   Genes: SRH_03290

7. L-glutamine:D-fructose-6-phosphate isomerase (deaminating), EC 2.6.1.16
   L-glutamine zwitterion + beta-D-fructofuranose 6-phosphate(2-) ⇌ 2-ammonio-2-deoxy-D-glucopyranose 6-phosphate(1-) + L-glutamate  (intracellular)
   Genes: SRH_02880

8. acetyl-CoA:D-glucosamine-6-phosphate N-acetyltransferase, EC 2.3.1.4
   H(+) + CoA + N-acetyl-D-glucosamine 6-phosphate ⇌ acetyl-CoA(4-) + 2-ammonio-2-deoxy-D-glucopyranose 6-phosphate(1-)  (intracellular)
   Genes: SRH_00720

9. D-Mannitol:NAD+ 2-oxidoreductase, EC 4.1.3.3
   pyruvate + N-acetyl-alpha-D-mannosamine ⇌ N-acetylneuraminate  (intracellular)
   Genes: SRH_02860

Genes: SRH_02760, SRH_01175, SRH_03290, SRH_02880, SRH_00720, SRH_02860

Subsystem: Amino sugar and nucleotide sugar metabolism